# Pentose phosphate pathway - Listeria monocytogenes WSLC1001 (serotype 1/2a)
KEGG pathway lmow00030
Organism: Listeria monocytogenes WSLC1001 (serotype 1/2a) (Prokaryotes > Bacteria > Bacilli > Listeria)
Derived from the reference map by orthology, which does not show that the pathway is active here.
Class: Metabolism > Carbohydrate metabolism

The pentose phosphate pathway is a process of glucose turnover that produces NADPH as reducing equivalents and pentoses as essential parts of nucleotides. There are two different phases in the pathway. One is irreversible oxidative phase in which glucose-6P is converted to ribulose-5P by oxidative decarboxylation, and NADPH is generated. The other is reversible non-oxidative phase in which phosphorylated sugars are interconverted to generate xylulose-5P, ribulose-5P, and ribose-5P. Phosphoribosyl pyrophosphate (PRPP) formed from ribose-5P is an activated compound used in the biosynthesis of histidine and purine/pyrimidine nucleotides. This pathway map also shows the Entner-Doudoroff pathway where 6-P-gluconate is dehydrated and then cleaved into pyruvate and glyceraldehyde-3P.

Pentose phosphate pathway (Pentose phosphate cycle) (module M00004, complete in this genome)
Step 1: beta-D-Glucose 6-phosphate => D-Glucono-1,5-lactone 6-phosphate. beta-D-Glucose 6-phosphate + NADP+ <=> D-Glucono-1,5-lactone 6-phosphate + NADPH + H+ (R02736, EC 1.1.1.363, 1.1.1.49). Catalysed by glucose-6-phosphate 1-dehydrogenase: AX10_04130. Alternatively: beta-D-Glucose 6-phosphate + NAD+ <=> D-Glucono-1,5-lactone 6-phosphate + NADH + H+ (R10907, EC 1.1.1.363). Catalysed by glucose-6-phosphate 1-dehydrogenase: AX10_04130.
Step 2: D-Glucono-1,5-lactone 6-phosphate => 6-Phospho-D-gluconate. D-Glucono-1,5-lactone 6-phosphate + H2O <=> 6-Phospho-D-gluconate (R02035, EC 3.1.1.31). Catalysed by 6-phosphogluconolactonase: AX10_11310.
Step 3: 6-Phospho-D-gluconate => D-Ribulose 5-phosphate. 6-Phospho-D-gluconate + NADP+ <=> D-Ribulose 5-phosphate + CO2 + NADPH + H+ (R01528, EC 1.1.1.44). Catalysed by 6-phosphogluconate dehydrogenase: AX10_00960. Alternatively: 6-Phospho-D-gluconate + NAD+ <=> D-Ribulose 5-phosphate + CO2 + NADH + H+ (R10221, EC 1.1.1.343). Catalysed by 6-phosphogluconate dehydrogenase: AX10_00960.
Step 4: D-Ribulose 5-phosphate <=> D-Xylulose 5-phosphate (R01529, EC 5.1.3.1). Catalysed by ribulose-phosphate 3-epimerase: AX10_12220, AX10_07440, AX10_07450, AX10_11015, AX10_11045, AX10_03325.
Step 5: From the product of step 3: D-Ribulose 5-phosphate <=> D-Ribose 5-phosphate. D-Ribose 5-phosphate <=> D-Ribulose 5-phosphate (R01056, EC 5.3.1.6). Catalysed by ribose 5-phosphate isomerase A: AX10_13445; ribose 5-phosphate isomerase B: AX10_12225, AX10_10275, AX10_07455, AX10_07520, AX10_11010.
Step 6: D-Ribose 5-phosphate + D-Xylulose 5-phosphate <=> Sedoheptulose 7-phosphate + D-Glyceraldehyde 3-phosphate. Sedoheptulose 7-phosphate + D-Glyceraldehyde 3-phosphate <=> D-Ribose 5-phosphate + D-Xylulose 5-phosphate (R01641, EC 2.2.1.1). Catalysed by transketolase: AX10_10260, AX10_00600, AX10_07445, AX10_13735, AX10_13740.
Step 7: Sedoheptulose 7-phosphate + D-Glyceraldehyde 3-phosphate <=> D-Erythrose 4-phosphate + D-Fructose 6-phosphate (R08575, EC 2.2.1.2). Catalysed by transaldolase: AX10_10265, AX10_07890.
Step 8: D-Erythrose 4-phosphate + D-Xylulose 5-phosphate <=> D-Fructose 6-phosphate + D-Glyceraldehyde 3-phosphate. D-Fructose 6-phosphate + D-Glyceraldehyde 3-phosphate <=> D-Erythrose 4-phosphate + D-Xylulose 5-phosphate (R01067, EC 2.2.1.1). Catalysed by transketolase: AX10_10260, AX10_00600, AX10_07445, AX10_13735, AX10_13740.
Step 9: D-Fructose 6-phosphate <=> alpha-D-Glucose 6-phosphate. alpha-D-Glucose 6-phosphate <=> D-Fructose 6-phosphate (R13199, EC 5.3.1.9). Catalysed by glucose-6-phosphate isomerase: pgi (AX10_05900).
Step 10: alpha-D-Glucose 6-phosphate <=> beta-D-Glucose 6-phosphate (R02739, EC 5.3.1.9). Catalysed by glucose-6-phosphate isomerase: pgi.

Formaldehyde assimilation, ribulose monophosphate pathway (module M00345, partly present)
Step 1: D-Ribulose 5-phosphate + Formaldehyde <=> D-arabino-Hex-3-ulose 6-phosphate. Reaction R05338. No gene is listed for this step.
Step 2: D-arabino-Hex-3-ulose 6-phosphate <=> D-Fructose 6-phosphate. Reaction R05339. No gene is listed for this step.
Step 3: D-Fructose 6-phosphate => D-Fructose 1,6-bisphosphate. ATP + D-Fructose 6-phosphate <=> ADP + D-Fructose 1,6-bisphosphate (R00756, EC 2.7.1.11). Catalysed by 6-phosphofructokinase 1: AX10_01940.
Step 4: D-Fructose 1,6-bisphosphate <=> D-Glyceraldehyde 3-phosphate. D-Fructose 1,6-bisphosphate <=> Glycerone phosphate + D-Glyceraldehyde 3-phosphate (R01068, EC 4.1.2.13). Catalysed by fructose-bisphosphate aldolase, class II: AX10_10345, AX10_04950, AX10_04955.

Further reactions
  D-Ribose 5-phosphate <=> 5-Phospho-alpha-D-ribose 1-diphosphate. ATP + D-Ribose 5-phosphate <=> AMP + 5-Phospho-alpha-D-ribose 1-diphosphate (R01049, EC 2.7.6.1). Catalysed by ribose-phosphate pyrophosphokinase: AX10_11065, AX10_09450.
  D-Fructose 1,6-bisphosphate => D-Fructose 6-phosphate. D-Fructose 1,6-bisphosphate + H2O <=> D-Fructose 6-phosphate + Orthophosphate (R00762, EC 3.1.3.11). Catalysed by fructose-1,6-bisphosphatase III: AX10_12680.
  alpha-D-Glucose 6-phosphate <=> beta-D-Fructose 6-phosphate (R02740, EC 5.3.1.9). Catalysed by glucose-6-phosphate isomerase: pgi.
  D-Gluconic acid => 6-Phospho-D-gluconate. ATP + D-Gluconic acid <=> ADP + 6-Phospho-D-gluconate (R01737, EC 2.7.1.12). Catalysed by gluconokinase: AX10_07735.
  alpha-D-Ribose 1-phosphate <=> D-Ribose 5-phosphate (R01057, EC 5.4.2.2, 5.4.2.7). Catalysed by phosphoglucomutase: AX10_06445; phosphopentomutase: AX10_04005.
  2-Deoxy-D-ribose 1-phosphate <=> 2-Deoxy-D-ribose 5-phosphate (R02749, EC 5.4.2.7). Catalysed by phosphopentomutase: AX10_04005.
  2-Deoxy-D-ribose 5-phosphate <=> D-Glyceraldehyde 3-phosphate. 2-Deoxy-D-ribose 5-phosphate <=> D-Glyceraldehyde 3-phosphate + Acetaldehyde (R01066, EC 4.1.2.4). Catalysed by deoxyribose-phosphate aldolase: AX10_04215.

Modules complete in this genome
  Pentose phosphate pathway (Pentose phosphate cycle) (M00004)
  PRPP biosynthesis, ribose-5P => PRPP (M00005)
  Pentose phosphate pathway, oxidative phase, glucose-6P => ribulose-5P (M00006)
  Pentose phosphate pathway, non-oxidative phase, fructose-6P => ribose-5P (M00007)
